Pathway: Protein export - Mycobacterium tuberculosis F11
KEGG pathway mtf03060
Organism: Mycobacterium tuberculosis F11 (Prokaryotes > Bacteria > Actinomycetota > Mycobacterium)
The steps and any description are KEGG's general ones. This genome's genes are matched to them by orthology.
Class: Genetic Information Processing > Folding, sorting and degradation

Genes
TBFG_10746: preprotein translocase secY subunit [K03076]
TBFG_10651: preprotein translocase secE1 subunit [K03073]
TBFG_11468: protein-export membrane protein translocase subunit secG [K03075]
TBFG_12607: protein-export membrane protein secD [K03072]
TBFG_12606: protein-export membrane protein secF [K03074]
TBFG_12608: membrane protein secretion factor yajC [K03210]
TBFG_13956: conserved transmembrane protein [K03217]
TBFG_11851: preprotein translocase ATPase secA2 subunit [K03070; EC 7.4.2.8]
TBFG_13269: preprotein translocase secA1 subunit [K03070; EC 7.4.2.8]
TBFG_12930: signal recognition particle protein ffh [K03106; EC 3.6.5.4]
TBFG_12935: cell division protein ftsY [K03110]
TBFG_12212: conserved hypothetical protein [K01551; EC 7.3.2.7, 7.3.-.-]
TBFG_12129: sec-independent protein translocase membrane-bound protein tatA [K03116]
TBFG_11248: hypothetical protein tatB [K03117]
TBFG_12128: sec-independent protein translocase transmembrane protein tatC [K03118]
TBFG_12917: signal peptidase I lepB (leader peptidase I) [K03100; EC 3.4.21.89]
TBFG_11572: lipoprotein signal peptidase lspA [K03101; EC 3.4.23.36]
